One subsystem of Path2Models BMID000000140770, a genome-scale metabolic model of Bartonella grahamii (strain as4aup): 23 reactions and 30 genes.
The model assigns no subsystems; reactions are grouped by the KEGG pathway of their KEGG reaction, so a group may be only a fragment of its pathway. Arrows are two-way because the pipeline did not curate directions.

- ATP + L-aspartate(1-) <-> 4-phosphonato-L-aspartic acid(2-) + ADP in the intracellular. ATP:L-aspartate 4-phosphotransferase (EC 2.7.2.4), encoded by Bgr_04350 or MetaCyc_GJI6_435_MONOMER.
- H(+) + 4-phosphonato-L-aspartic acid(2-) + NADPH <-> L-aspartate 4-semialdehyde + NADP(+) + phosphate in the intracellular. L-Aspartate-4-semialdehyde:NADP+ oxidoreductase (phosphorylating) (EC 1.2.1.11), encoded by Bgr_15900 or MetaCyc_GJI6_1584_MONOMER.
- H(+) + NADH(2-) + L-aspartate 4-semialdehyde <-> L-homoserine zwitterion + NAD(+) in the intracellular. L-Homoserine:NAD+ oxidoreductase (EC 1.1.1.3), encoded by Bgr_12260.
- H(+) + O-phosphonato-L-homoserine(2-) + ADP <-> ATP + L-homoserine zwitterion in the intracellular. ATP:L-homoserine O-phosphotransferase (EC 2.7.1.39), encoded by Bgr_04740 or MetaCyc_GJI6_474_MONOMER.
- H(+) + L-aspartate 4-semialdehyde + NADPH <-> L-homoserine zwitterion + NADP(+) in the intracellular. L-homoserine:NADP+ oxidoreductase (EC 1.1.1.3), encoded by Bgr_12260 or MetaCyc_GJI6_1225_MONOMER or MetaCyc_GJI6_1591_MONOMER.
- H(+) + NADH(2-) + 3-phospho-hydroxypyruvate <-> 3-phospho-D-glycerate + NAD(+) in the intracellular. 3-Phospho-D-glycerate:NAD+ 2-oxidoreductase (EC 1.1.1.95), encoded by Bgr_13640 or MetaCyc_GJI6_1361_MONOMER.
- 3-phospho-D-glycerate <-> 2-phospho-D-glycerate in the intracellular. 2-Phospho-D-glycerate 2,3-phosphomutase (EC 5.4.2.1, 5.4.2.4), encoded by Bgr_09330 or MetaCyc_GJI6_931_MONOMER.
- H(+) + NADH(2-) + lipoylprotein <-> dihydrolipoylprotein + NAD(+) in the intracellular. dihydrolipoylprotein:NAD+ oxidoreductase (EC 1.8.1.4), encoded by Bgr_06610 or Bgr_20100.
- NH4(+) + dihydrolipoylprotein + (6R)-5,10-methylenetetrahydrofolate <-> (6S)-5,6,7,8-tetrahydrofolate + S(8)-aminomethyldihydrolipoylprotein in the intracellular. S-aminomethyldihydrolipoylprotein:(6S)-tetrahydrofolate aminomethyltransferase (ammonia-forming) (EC 2.1.2.10), encoded by Bgr_15660 or Bgr_11490.
- CO(2) + S(8)-aminomethyldihydrolipoylprotein <-> glycine + lipoylprotein in the intracellular. glycine:lipoylprotein oxidoreductase (decarboxylating and acceptor-aminomethylating) (EC 1.4.4.2), encoded by Bgr_15640.
- (6R)-5,10-methylenetetrahydrofolate + H2O + glycine <-> L-serine + (6S)-5,6,7,8-tetrahydrofolate in the intracellular. 5,10-Methylenetetrahydrofolate:glycine hydroxymethyltransferase (EC 2.1.2.1), encoded by Bgr_11490 or Bgr_15660 or MetaCyc_GJI6_1148_MONOMER.
- NH4(+) + pyruvate <-> L-serine in the intracellular. L-serine ammonia-lyase (EC 4.2.1.13, 4.3.1.15, 4.3.1.17, 4.3.1.19), encoded by Bgr_06970 or Bgr_13470 or MetaCyc_GJI6_695_MONOMER.
- H(+) + CMP + 3-sn-phosphatidyl-L-serine <-> a CDP-diacylglycerol + L-serine in the intracellular. CDP-diacylglycerol:L-serine 3-phosphatidyltransferase (EC 2.7.8.8), encoded by Bgr_06060 or MetaCyc_GJI6_604_MONOMER.
- L-serine + glyoxylate <-> glycine + 3-hydroxypyruvate in the intracellular. L-Serine:glyoxylate aminotransferase (EC 2.6.1.45), encoded by Bgr_11490.
- glycine + acetaldehyde <-> L-threonine zwitterion in the intracellular. L-threonine acetaldehyde-lyase (glycine-forming) (EC 4.1.2.48, 4.1.2.5), no gene assigned.
- NH4(+) + 2-oxobutanoate <-> L-threonine zwitterion in the intracellular. L-threonine ammonia-lyase (2-oxobutanoate-forming) (EC 4.3.1.19), encoded by Bgr_13470 or MetaCyc_GJI6_695_MONOMER or MetaCyc_GJI6_1344_MONOMER.
- O-phosphonato-L-homoserine(2-) + H2O <-> L-threonine zwitterion + phosphate in the intracellular. O-phospho-L-homoserine phosphate-lyase (adding water;L-threonine-forming) (EC 4.2.3.1, 4.2.99.2), encoded by Bgr_04800 or MetaCyc_GJI6_480_MONOMER.
- 2 H(+) + NADH(2-) + L-2-amino-3-oxobutanoate <-> L-threonine zwitterion + NAD(+) in the intracellular. L-threonine:NAD+ oxidoreductase (EC 1.1.1.103), encoded by MetaCyc_GJI6_1159_MONOMER.
- H2O + sarcosine + dioxygen <-> hydrogen peroxide + glycine + formaldehyde in the intracellular. sarcosine:oxygen oxidoreductase (demethylating) (EC 1.5.3.1), no gene assigned.
- H2O + O-phospho-L-serine <-> L-serine + phosphate in the intracellular. O-phospho-L-serine phosphohydrolase (EC 3.1.3.2, 3.1.3.26, 3.1.3.3, 3.1.3.8), no gene assigned.
- 2-oxoglutarate + O-phospho-L-serine <-> 3-phospho-hydroxypyruvate + L-glutamate in the intracellular. 3-Phosphoserine:2-oxoglutarate aminotransferase (EC 2.6.1.52), encoded by Bgr_03850 or MetaCyc_GJI6_385_MONOMER.
- NH4(+) + hydrogen peroxide + methylglyoxal <-> ammonioacetone + H2O + dioxygen in the intracellular. aminoacetone:oxygen oxidoreductase(deaminating) (EC 1.4.3.21, 1.4.3.4), no gene assigned.
- H2O + creatine zwitterion <-> urea + sarcosine in the intracellular. Creatine amidinohydrolase (EC 3.5.3.3), no gene assigned.

Subsystem: Glycine, serine and threonine metabolism